new_model_v2 (LewisLabUCSD/celegans_reconciliation): NAD Metabolism
Organism: an organism or community that the file does not name
23 reactions and 36 genes.

reaction | equation | compartment | EC | gene rule | PMID
NADPPHOSPHAT_RXN_c | Phosphate + NAD+ → H2O + NADP+ | cytosol | 3.1.3.- | - | -
purine-nucleoside phosphorylase | N-Ribosylnicotinamide + Phosphate → alpha-D-Ribose 1-phosphate + H+ + Nicotinamide | nucleus | 2.4.2.1 | K02D7.1 | -
nicotinamide N-methyltransferase | S-Adenosyl-L-methionine + Nicotinamide → 1-Methylnicotinamide + S-Adenosyl-L-homocysteine | nucleus | 2.1.1.1 | B0303.2 | -
Quinolinate Synthase | 2-Amino-3-carboxymuconate semialdehyde → H2O + Quinolinate | cytosol | - | - | -
NADP phosphatase | NAD+ + Phosphate → H2O + NADP+ | mitochondrion | 3.1.3.2 | (C08B6.14) or (H25K10.1) or (Y105C5B.15) | -
NADP phosphatase | Phosphate + NAD+ → H2O + NADP+ | cytosol | 3.1.3.2 | (T21B6.2) or (F13D11.1) or (ZK563.6) or (F18E2.1) or (R13H4.3) or (F52E1.8) or (H25K10.1) or (Y105C5B.3) or (Y73B6BL.25) or (Y73B6BL.24) or (Y94H6A.7) or (B0361.7) or (Y71H2AM.16) or (C05C10.4) or (C05C10.1) or (F26C11.1) or (F14E5.3) or (F14E5.6) or (F14E5.4) or (T16D1.2) or (EGAP2.3) or (C27A2.4) or (T13B5.3) | -
NAD(P)(+) transhydrogenase (AB-specific) | NAD+ + NADPH → NADH + NADP+ | mitochondrion | 1.6.1.2 | C15H9.1 | -
NAD(P)(+) transhydrogenase (AB-specific) | NAD+ + NADPH → NADH + NADP+ | cytosol | 1.6.1.2 | C15H9.1 | -
NAD(+) kinase | ATP + NAD+ → ADP + 2 H+ + NADP+ | cytosol | 2.7.1.23 | Y77E11A.2 | -
RXN_5841_c | H2O + NMN → Phosphate + N-Ribosylnicotinamide | cytosol | 3.1.3.5 | Y10G11A.1 | -
purine-nucleoside phosphorylase | Phosphate + N-Ribosylnicotinamide → H+ + alpha-D-Ribose 1-phosphate + Nicotinamide | cytosol | 2.4.2.1 | K02D7.1 | -
Nicotinamidase | H2O + Nicotinamide ⇌ H+ + Nicotinate + ammonia | cytosol | 3.5.1.19 | Y38C1AA.3 | -
Nicotinate phosphoribosyltransferase | Diphosphate + Nicotinate D-ribonucleotide ⇌ H+ + 5-Phospho-alpha-D-ribose 1-diphosphate + Nicotinate | cytosol | 2.4.2.11 | Y54G2A.17 | -
nicotinamide N-methyltransferase | S-Adenosyl-L-methionine + Nicotinamide → S-Adenosyl-L-homocysteine + 1-Methylnicotinamide | cytosol | 2.1.1.1 | B0303.2 | -
Nicotinate-nucleotide adenylyltransferase | ATP + Nicotinate D-ribonucleotide → Diphosphate + Deamino-NAD+ | cytosol | 2.7.7.18 | W06B3.1 | -
NAD(+) synthetase | ATP + Deamino-NAD+ + ammonia → H+ + AMP + NAD+ + Diphosphate | cytosol | 6.3.1.5 | C24F3.4 | -
NAD(+) synthetase (glutamine-hydrolysing) | ATP + H2O + L-Glutamine + Deamino-NAD+ → 2 H+ + AMP + NAD+ + Diphosphate + L-Glutamate | cytosol | 6.3.5.1 | C24F3.4 | -
Nicotinate-nucleotide adenylyltransferase | ATP + Nicotinate D-ribonucleotide → Diphosphate + Deamino-NAD+ | nucleus | 2.7.7.18 | (W06B3.1) or (F26H9.4) | -
Nicotinate-nucleotide adenylyltransferase | ATP + Nicotinate D-ribonucleotide → Diphosphate + Deamino-NAD+ | mitochondrion | 2.7.7.18 | F26H9.4 | -
NAD(+) synthetase | ATP + ammonia + Deamino-NAD+ → NAD+ + H+ + Diphosphate + AMP | mitochondrion | 6.3.1.5 | C24F3.4 | -
NAD(+) synthetase (glutamine-hydrolysing) | H2O + ATP + L-Glutamine + Deamino-NAD+ → NAD+ + 2 H+ + Diphosphate + L-Glutamate + AMP | mitochondrion | 6.3.5.1 | C24F3.4 | -
NAD+ pyrophosphatase | H2O + NAD+ → NMN + 2 H+ + AMP | nucleus | 3.6.1.22 | F13H10.2 | -
Nicotinate phosphoribosyltransferase | Diphosphate + Nicotinate D-ribonucleotide ⇌ H+ + 5-Phospho-alpha-D-ribose 1-diphosphate + Nicotinate | mitochondrion | 2.4.2.11 | Y54G2A.17 | -

Genes: K02D7.1, C08B6.14, H25K10.1, Y105C5B.15, T21B6.2, F13D11.1, ZK563.6, F18E2.1, R13H4.3, F52E1.8, Y105C5B.3, Y73B6BL.25, Y73B6BL.24, Y94H6A.7, B0361.7, Y71H2AM.16, C05C10.4, C05C10.1, F26C11.1, F14E5.3, F14E5.6, F14E5.4, T16D1.2, EGAP2.3, C27A2.4, T13B5.3, C15H9.1, Y77E11A.2, Y10G11A.1, C24F3.4, W06B3.1, F26H9.4, Y38C1AA.3, F13H10.2, Y54G2A.17, B0303.2